Enterobacter-Hormaechei (paromita98/RECONSTRUCTION-OF-GENOME-SCALE-METABOLIC-MODEL): sucrose degradation I (sucrose phosphotransferase)
Organism: Enterobacter hormaechei
3 reactions and 2 genes.

1. ATP:D-fructose 6-phosphotransferase (rxn00547_c0), EC 2.7.1.4
   ATP + D-Fructose → H+ + ADP + D-fructose-6-phosphate  (cytosol)
   Genes: NZ_CP035385_1_2405723_2404830 or NZ_CP035385_1_976570_977472

2. ATP:D-fructose 6-phosphotransferase (rxn15081_c0), EC 2.7.1.4
   ATP + D-Fructose → H+ + ADP + 6-O-phosphonato-beta-D-fructofuranose  (cytosol)
   Genes: NZ_CP035385_1_2405723_2404830 or NZ_CP035385_1_976570_977472

3. ATP:D-fructose 6-phosphotransferase (rxn15435_c0), EC 2.7.1.4
   ATP + FRUCTOSE → H+ + ADP + 6-O-phosphonato-beta-D-fructofuranose  (cytosol)
   Genes: NZ_CP035385_1_2405723_2404830 or NZ_CP035385_1_976570_977472

Genes: NZ_CP035385_1_2405723_2404830, NZ_CP035385_1_976570_977472